Lactobacillus murinus strain UBA3411 (Tjmoutinho/Lactobacillus): genome-scale metabolic model of Ligilactobacillus murinus
File 1622.17.xml in the GitHub repository Tjmoutinho/Lactobacillus.

The model has 1017 reactions, 1090 metabolites and 456 genes. Metabolites by compartment: cytosol 996, extracellular 94.
The model file names no subsystems; reactions are grouped by the subsystem or pathway that their identifiers have in BiGG, VMH, KEGG or MetaCyc, so a group may be only a fragment of its pathway.

Subsystems (reactions, genes):
- Reactions with no subsystem: 310, 165
- Transport: 96, 82
- Exchange and demand reactions: 95, 0
- Purine metabolism: 47, 40
- Pyrimidine metabolism: 41, 36
- Glycolysis / Gluconeogenesis: 22, 31
- Galactose metabolism: 18, 13
- Glycine, serine and threonine metabolism: 16, 19
- Amino sugar and nucleotide sugar metabolism: 16, 18
- Fatty acid biosynthesis: 16, 4
- Porphyrin and chlorophyll metabolism: 16, 4
- Starch and sucrose metabolism: 12, 11
- Ubiquinone and other terpenoid-quinone biosynthesis: 12, 5
- Pentose phosphate pathway: 12, 15
- Pantothenate and CoA biosynthesis: 10, 5
- Pentose and glucuronate interconversions: 10, 12
- Glycerophospholipid metabolism: 10, 7
- Alanine, aspartate and glutamate metabolism: 10, 10
- One carbon pool by folate: 10, 6
- Arginine and proline metabolism: 9, 7
- Nicotinate and nicotinamide metabolism: 9, 7
- Propanoate metabolism: 8, 11
- Cysteine and methionine metabolism: 8, 8
- Terpenoid backbone biosynthesis: 8, 8
- Peptidoglycan biosynthesis: 7, 6
- Lysine biosynthesis: 7, 4
- Vitamin B6 metabolism: 7, 6
- Fructose and mannose metabolism: 7, 8
- Pyruvate metabolism: 7, 8
- Naphthalene degradation: 7, 5
- Primary bile acid biosynthesis: 6, 5
- Anthocyanin biosynthesis: 6, 1
- Folate biosynthesis: 4, 2
- Sphingolipid metabolism: 4, 5
- Glutathione metabolism: 4, 5
- Atrazine degradation: 4, 3
- Geraniol degradation: 4, 3
- Steroid biosynthesis: 4, 1
- Retinol metabolism: 4, 4
- Phenylalanine, tyrosine and tryptophan biosynthesis: 3, 3
- Valine, leucine and isoleucine degradation: 3, 1
- Butanoate metabolism: 3, 2
- Streptomycin biosynthesis: 3, 4
- Drug metabolism - cytochrome P450: 3, 3
- Histidine metabolism: 3, 3
- Thiamine metabolism: 3, 3
- Glycerolipid metabolism: 3, 5
- D-Glutamine and D-glutamate metabolism: 3, 3
- Limonene and pinene degradation: 2, 2
- Methane metabolism: 2, 4
- beta-Alanine metabolism: 2, 2
- Taurine and hypotaurine metabolism: 2, 4
- Inositol phosphate metabolism: 2, 1
- Phenylalanine metabolism: 2, 2
- Riboflavin metabolism: 2, 1
- Carbon fixation in photosynthetic organisms: 2, 3
- Ether lipid metabolism: 2, 2
- Ascorbate and aldarate metabolism: 2, 2
- Polycyclic aromatic hydrocarbon degradation: 2, 2
- Lysine degradation: 2, 1
- Chloroalkane and chloroalkene degradation: 2, 3
- Glyoxylate and dicarboxylate metabolism: 2, 2
- Fatty Acid Degradation: 2, 3
- Tryptophan metabolism: 2, 2
- D-Alanine metabolism: 2, 2
- Carotenoid biosynthesis: 2, 4
- Glycosphingolipid biosynthesis - ganglio series: 2, 3
- Drug metabolism - other enzymes: 2, 3
- superpathway of chorismate metabolism: 2, 0
- glycine betaine biosynthesis IV (from glycine): 2, 0
- S-adenosyl-L-methionine cycle I: 1, 1
- (aminomethyl)phosphonate degradation: 1, 1
- Phosphonate and phosphinate metabolism: 1, 1
- pyruvate fermentation to opines: 1, 1
- L-proline biosynthesis II (from arginine): 1, 1
- poly(ribitol phosphate) wall teichoic acid biosynthesis I (B. subtilis): 1, 1
- fructan biosynthesis: 1, 1
- glycerol degradation I: 1, 2
- citrate lyase activation: 1, 1
- Clavulanic acid biosynthesis: 1, 2
- Synthesis and degradation of ketone bodies: 1, 1
- Lipoic acid metabolism: 1, 1
- Flavone and flavonol biosynthesis: 1, 1
- rubber biosynthesis: 1, 1
- Nitrogen metabolism: 1, 1
- sophoraflavanone G biosynthesis: 1, 1
- glycerol degradation V: 1, 3
- heterolactic fermentation: 1, 1
- ATP biosynthesis: 1, 5
- Lipopolysaccharide biosynthesis: 1, 1
- superpathway of methylglyoxal degradation: 1, 1
- aerobic respiration I (cytochrome c): 1, 1
- dibenzothiophene desulfurization: 1, 1
- lactose degradation II: 1, 2
- Cyanoamino acid metabolism: 1, 1
- Metabolism of xenobiotics by cytochrome P450: 1, 3
- Benzoate degradation: 1, 1
- L-methionine salvage from L-homocysteine: 1, 1
- vicianin bioactivation: 1, 1
- L-lysine biosynthesis V: 1, 2
- Sesquiterpenoid and triterpenoid biosynthesis: 1, 1
- C5-Branched dibasic acid metabolism: 1, 1
- Tyrosine metabolism: 1, 3
- sedoheptulose bisphosphate bypass: 1, 3
- pentose phosphate pathway (oxidative branch) I: 1, 1
- 2'-deoxymugineic acid phytosiderophore biosynthesis: 1, 1
- superpathway of pentose and pentitol degradation: 1, 1
- heptadecane biosynthesis: 1, 0
- L-isoleucine degradation I: 1, 0
- enterobacterial common antigen biosynthesis: 1, 0
- Citrate cycle (TCA cycle): 1, 0
- superpathway of ergosterol biosynthesis I: 1, 0
- L-leucine degradation I: 1, 0

Biomass reaction GramPositiveBiomass auto biomass: 41.2914 ATP + 0.00793966 NAD + 0.00793966 NADP + 0.00793966 CoA + 0.00793966 FAD + 0.00793966 Pyridoxal phosphate + 0.00793966 S-Adenosyl-L-methionine + 0.261005 L-Glutamate + 0.00793966 Heme + 0.00793966 Mn2+ + 0.409331 Glycine + 0.00793966 Zn2+ + 0.267561 L-Alanine + 0.0424026 GTP + 0.323695 L-Lysine + 0.148326 L-Aspartate + 0.00793966 GSH + 0.00793966 Sulfate + 0.193398 L-Arginine + 0.0261242 CTP + 0.261005 L-Glutamine + 0.216753 L-Serine + 0.00793966 TPP + 0.00793966 Cu2+ + 0.113498 L-Methionine + 0.0282247 UTP + 0.00793966 Ca2+ + 0.0544956 L-Tryptophan + 0.176189 L-Phenylalanine + 41.257 H+ + 0.11104 L-Tyrosine + 0.056954 L-Cysteine + 0.00793966 Tetrahydrofolate + 0.00793966 Cl- + 0.34746 L-Leucine + 0.0161284 dATP + 0.00793966 Putrescine + 0.0819482 L-Histidine + 0.161028 L-Proline + 0.148326 L-Asparagine + 0.00793966 Co2+ + 0.307716 L-Valine + 0.186842 L-Threonine + 0.00793966 Calomide + 0.00793966 10-Formyltetrahydrofolate + 0.00793966 K+ + 0.00793966 Riboflavin + 0.0107478 dGTP + 0.00793966 Mg + 0.00793966 Spermidine + 0.270429 L-Isoleucine + 0.00793966 5-Methyltetrahydrofolate + 0.0107478 dCTP + 0.0161284 TTP + 0.00793966 Siroheme + 0.00180606 Bactoprenyl diphosphate + 0.00793966 Fe2+ + 0.00793966 fe3 + 0.00180606 tcam + 0.00793966 ACP + 0.00793966 2-Demethylmenaquinone 8 + 0.00793966 Menaquinone 8 + 0.00858713 phosphatidylethanolamine dioctadecanoyl + 0.00858713 Phosphatidylglycerol dioctadecanoyl + 0.00793966 Ubiquinone-8 + 0.00180606 Peptidoglycan polymer (n subunits) + 0.00180606 glycerol teichoic acid (n=45), linked, unsubstituted + 0.00180606 glycerol teichoic acid (n=45), linked, D-ala substituted + 0.00180606 glycerol teichoic acid (n=45), linked, glucose substituted + 0.00858713 Diisoheptadecanoylphosphatidylethanolamine + 0.00858713 Dianteisoheptadecanoylphosphatidylethanolamine + 0.00858713 Diisoheptadecanoylphosphatidylglycerol + 0.00858713 Dianteisoheptadecanoylphosphatidylglycerol + 0.00180606 Stearoyllipoteichoic acid (n=24), linked, unsubstituted + 0.00180606 Isoheptadecanoyllipoteichoic acid (n=24), linked, unsubstituted + 0.00180606 Anteisoheptadecanoyllipoteichoic acid (n=24), linked, unsubstituted + 0.00180606 Stearoyllipoteichoic acid (n=24), linked, glucose substituted + 0.00180606 Isoheptadecanoyllipoteichoic acid (n=24), linked, glucose substituted + 0.00180606 Anteisoheptadecanoyllipoteichoic acid (n=24), linked, glucose substituted + 0.00180606 Stearoyllipoteichoic acid (n=24), linked, N-acetyl-D-glucosamine + 0.00180606 Isoheptadecanoyllipoteichoic acid (n=24), linked, N-acetyl-D-glucosamine + 0.00180606 Anteisoheptadecanoyllipoteichoic acid (n=24), linked, N-acetyl-D-glucosamine + 0.00180606 Stearoyllipoteichoic acid (n=24), linked, D-alanine substituted + 0.00180606 Isoheptadecanoyllipoteichoic acid (n=24), linked, D-alanine substituted + 0.00180606 Anteisoheptadecanoyllipoteichoic acid (n=24), linked, D-alanine substituted + 0.00858713 Stearoylcardiolipin (B. subtilis) + 0.00858713 Isoheptadecanoylcardiolipin (B. subtilis) + 0.00858713 Anteisoheptadecanoylcardiolipin (B. subtilis) + Protein biosynthesis + DNA replication + RNA transcription => 45.354 H2O + 41.257 ADP + 41.2491 Phosphate + 0.184899 PPi + 0.00793966 Dimethylbenzimidazole + 0.00793966 Cobinamide + Biomass + 0.00793966 apo-ACP + 0.00722423 Peptidoglycan polymer (n-1 subunits)